One subsystem of NL_bin_18_pep (JianfengLiu1/Biohydrogen_GEMs_iMeta), a genome-scale metabolic model of an organism or community that the file does not name: 3 reactions and 3 genes.
The model file names no subsystems; reactions are grouped by the subsystem or pathway that their identifiers have in BiGG, VMH, KEGG or MetaCyc, so a group may be only a fragment of its pathway.

1. Oxidative decarboxylation of acetolacate chemical
   (S)-2-Acetolactate + H+ + 0.5 O2 => CO2 + Diacetyl + H2O  (cytosol)

2. Isobutyryl-CoA mutase, EC 5.4.99.13
   Butanoyl-CoA <=> Isobutyryl-CoA  (cytosol)
   Genes: NL_bin_18_GM001024 and NL_bin_18_GM001025

3. 3-oxoacid CoA-transferase (Succinyl-CoA: acetoacetate), EC 2.8.3.5
   Acetoacetate + Succinyl-CoA <=> Acetoacetyl-CoA + Succinate  (cytosol)
   Genes: NL_bin_18_GM000686

Genes: NL_bin_18_GM001024, NL_bin_18_GM001025, NL_bin_18_GM000686

Subsystem: Central Metabolism